yh2_transposed_filled_constrained (YahyaFarooqi/AntiGEM): Transport
Organism: Bacillus subtilis subsp. subtilis str. 168
10 reactions and 17 genes.
The model file names no subsystems; reactions are grouped by the subsystem or pathway that their identifiers have in BiGG, VMH, KEGG or MetaCyc, so a group may be only a fragment of its pathway.

reaction | equation | compartment | EC | gene rule | PMID
3AMPt6: 3  AMP transport inout via proton symport | 3 AMP [extracellular space] + H+ [extracellular space] <-> 3 AMP [cytosol] + H+ [cytosol] | several | - | - | -
PHEt2r: L phenylalanine reversible transport via proton symport | H+ [extracellular space] + L-Phenylalanine [extracellular space] <-> H+ [cytosol] + L-Phenylalanine [cytosol] | several | - | - | -
CAt4: Calcium transport inout via proton antiporter | Calcium [cytosol] + H+ [extracellular space] <-> Calcium [extracellular space] + H+ [cytosol] | several | - | chaA [BSU07920] | -
FE3t: Ferric iron uptake, plasma membrane | Iron (Fe3+) [extracellular space] -> Iron (Fe3+) [cytosol] | several | - | efeU [BSU38280] and efeM [BSU38270] and efeB [BSU38260] | -
GLUt2r: L glutamate transport via proton symport  reversible | L-Glutamate [extracellular space] + H+ [extracellular space] -> L-Glutamate [cytosol] + H+ [cytosol] | several | - | gltT [BSU10220] or gltP [BSU02340] | -
SO4t2: Sulfate transport in via proton symport | H+ [extracellular space] + Sulfate [extracellular space] -> H+ [cytosol] + Sulfate [cytosol] | several | - | ybaR [BSU01580] or cysP [BSU15580] or yvdB [BSU34660] | -
TRPt2r: L tryptophan reversible transport via proton symport | H+ [extracellular space] + L-Tryptophan [extracellular space] -> H+ [cytosol] + L-Tryptophan [cytosol] | several | - | trpP [BSU10010] | -
GLCpts: D-glucose transport via PEP:Pyr PTS | D-Glucose [extracellular space] + Phosphoenolpyruvate [cytosol] -> D-Glucose 6-phosphate [cytosol] + Pyruvate [cytosol] | several | - | ptsG [BSU13890] and ptsH [BSU13900] and ptsI [BSU13910] | -
CITt10: Citrate transport in via Mg complex | Citrate [extracellular space] + H+ [extracellular space] + Magnesium [extracellular space] -> Citrate [cytosol] + H+ [cytosol] + Magnesium [cytosol] | several | - | citM [BSU07610] | -
MGt5: Magnesium transport in/out via permease (no H+) | Magnesium [cytosol] <-> Magnesium [extracellular space] | several | - | mgtE [BSU13300] or yfjQ [BSU08000] or yqxL [BSU24740] | -